Glutathione metabolism in Leptolyngbya sp. PCC 7376
Subsystem of Path2Models BMID000000142119, a genome-scale metabolic model of Leptolyngbya sp. PCC 7376. It holds 12 reactions and 18 genes.
The model assigns no subsystems; reactions are grouped by the KEGG pathway of their KEGG reaction, so a group may be only a fragment of its pathway. Arrows are two-way because the pipeline did not curate directions.

reaction | equation | compartment | EC | gene rule | PMID
6-phospho-D-gluconate:NADP+ 2-oxidoreductase (decarboxylating) | CO(2) + D-ribulose 5-phosphate(2-) + NADPH ⇌ 6-phosphonatooxy-D-gluconate + NADP(+) | intracellular | 1.1.1.-, 1.1.1.44 | Lepto7376_0417 | -
D-glucose-6-phosphate:NADP+ 1-oxidoreductase | H(+) + 6-O-phosphono-D-glucono-1,5-lactone + NADPH ⇌ NADP(+) + beta-D-glucose 6-phosphate(2-) | intracellular | 1.1.1.49 | Lepto7376_1619 | -
Isocitrate:NADP+ oxidoreductase (decarboxylating) | CO(2) + 2-oxoglutarate + NADPH ⇌ NADP(+) + isocitrate(3-) | intracellular | 1.1.1.42 | Lepto7376_0684 | -
S-adenosylmethioninamine:spermidine 3-aminopropyltransferase | H(+) + 5'-S-methyl-5'-thioadenosine + spermine(4+) ⇌ spermidine(3+) + S-adenosylmethioninaminium | intracellular | 2.5.1.16, 2.5.1.22 | Lepto7376_3372 | -
S-adenosylmethioninamine:putrescine 3-aminopropyltransferase | H(+) + spermidine(3+) + 5'-S-methyl-5'-thioadenosine ⇌ putrescine + S-adenosylmethioninaminium | intracellular | 2.5.1.16 | Lepto7376_3372 | -
S-adenosylmethioninamine:cadaverine 3-aminopropyltransferase | H(+) + 5'-S-methyl-5'-thioadenosine + aminopropylcadaverine ⇌ S-adenosylmethioninaminium + cadaverine | intracellular | 2.5.1.16 | Lepto7376_3372 | -
R04951 | H2O + R-S-Cysteinylglycine ⇌ S-alkyl-L-cysteine + glycine | intracellular | 3.4.11.1, 3.4.11.2, 3.4.11.23, 3.4.13.- | Lepto7376_4551 or Lepto7376_1089 | -
gamma-L-glutamyl-L-cysteine:glycine ligase (ADP-forming) | H(+) + glutathione + ADP + phosphate ⇌ glycine + ATP + L-gamma-glutamyl-L-cysteinate(1-) | intracellular | 6.3.2.3 | Lepto7376_3332 | -
L-cysteinylglycine dipeptidase | H2O + L-cysteinylglycine ⇌ glycine + L-cysteine zwitterion | intracellular | 3.4.11.1, 3.4.11.2, 3.4.11.23, 3.4.13.-, 3.4.13.18, 3.4.13.3 | Lepto7376_4551 or Lepto7376_1089 | -
5-oxo-L-proline amidohydrolase (ATP-hydrolysing) | 2 H2O + ATP + 5-oxo-L-prolinate ⇌ H(+) + ADP + L-glutamate + phosphate | intracellular | 3.5.2.9 | Lepto7376_0829 | -
RX:glutathione R-transferase | hexyl group + R-S-Glutathione ⇌ glutathione + RX | intracellular | 2.5.1.18 | Lepto7376_1278 or Lepto7376_1491 or Lepto7376_1539 or Lepto7376_1822 or Lepto7376_1863 or Lepto7376_2253 or Lepto7376_2993 or Lepto7376_2994 or Lepto7376_4393 | -
glutathione:hydrogen-peroxide oxidoreductase | hydrogen peroxide + 2 glutathione ⇌ glutathione disulfide(2-) + 2 H2O | intracellular | 1.11.1.9 | Lepto7376_4561 | -